Lactobacillus zymae DSM 19395 (Tjmoutinho/Lactobacillus), a genome-scale metabolic model of Levilactobacillus zymae DSM 19395: subsystems with one or two reactions
The model file names no subsystems; reactions are grouped by the subsystem or pathway that their identifiers have in BiGG, VMH, KEGG or MetaCyc, so a group may be only a fragment of its pathway.

Limonene and pinene degradation
1. trans-2-Methyl-5-isopropylhexa-2,5-dienal dehydrogenase (rxn04271_c), EC 1.2.1.-
   H2O + NAD + trans-2-Methyl-5-isopropylhexa-2,5-dienal <-> NADH + 2 H+ + trans-2-Methyl-5-isopropylhexa-2,5-dienoic acid  (cytosol)
   Genes: 1423817_._3_._peg_._929
2. cis-2-Methyl-5-isopropylhexa-2,5-dienal dehydrogenase (rxn04270_c), EC 1.2.1.-
   H2O + NAD + cis-2-Methyl-5-isopropylhexa-2,5-dienal <-> NADH + 2 H+ + cis-2-Methyl-5-isopropylhexa-2,5-dienoic acid  (cytosol)
   Genes: 1423817_._3_._peg_._929

S-adenosyl-L-methionine cycle I
1. S-ribosylhomocysteine lyase (rxn05958_c), EC 4.4.1.21
   S-Ribosylhomocysteine -> Homocysteine + 4-5-dihydroxy-2-3-pentanedione  (cytosol)
   Genes: 1423817_._3_._peg_._1161

Methane metabolism
1. D-arabino-hex-3-ulose-6-phosphate isomerase (rxn03644_c), EC 5.3.1.27
   D-arabino-6-Phospho-hex-3-ulose <-> D-fructose-6-phosphate  (cytosol)
   Genes: 1423817_._3_._peg_._1599
2. ATP:D-fructose-6-phosphate 1-phosphotransferase (rxn00545_c), EC 2.7.1.11
   ATP + D-fructose-6-phosphate <-> ADP + H+ + D-fructose-1,6-bisphosphate  (cytosol)
   Genes: 1423817_._3_._peg_._1946 or 1423817_._3_._peg_._363

(aminomethyl)phosphonate degradation
1. diphosphate phosphohydrolase (rxn00001_c), EC 3.6.1.1
   H2O + PPi -> 2 Phosphate + H+  (cytosol)
   Genes: 1423817_._3_._peg_._636

Phosphonate and phosphinate metabolism
1. CTP:ethanolamine-phosphate cytidylyltransferase (rxn02961_c), EC 2.7.7.14
   CTP + Ciliatine <-> PPi + H+ + CMPciliatine  (cytosol)
   Genes: 1423817_._3_._peg_._242

Ascorbate and aldarate metabolism
1. galactarate hydro-lyase (5-dehydro-4-deoxy-D-glucarate-forming) (rxn03887_c), EC 4.2.1.42
   D-Mucic acid -> H2O + 5-Dehydro-4-deoxy-D-glucarate  (cytosol)
   Genes: 1423817_._3_._peg_._1287
2. rxn07493 (rxn07493_c), EC 2.7.7.-, 2.7.7.69
   Phosphate + H+ + GDP-L-galactose <-> GDP + L-Galactose 1-phosphate  (cytosol)
   Genes: 1423817_._3_._peg_._615

2-deoxy-D-glucose 6-phosphate degradation
1. 2-deoxy-D-gluconate 3-dehydrogenase (rxn02842_c), EC 1.1.1.125
   NAD + 2-Deoxy-D-gluconate <-> NADH + H+ + 3-Dehydro-2-deoxy-D-gluconate  (cytosol)
   Genes: 1423817_._3_._peg_._65

Inositol phosphate metabolism
1. 1D-myo-Inositol 1-phosphate phosphohydrolase (rxn00881_c), EC 3.1.3.25
   H2O + Inositol 1-phosphate -> Phosphate + L-Inositol  (cytosol)
   Genes: 1423817_._3_._peg_._454
2. 1D-myo-Inositol 4-phosphate phosphohydrolase (rxn00882_c), EC 3.1.3.25
   H2O + Inositol 4-phosphate -> Phosphate + L-Inositol  (cytosol)
   Genes: 1423817_._3_._peg_._454

pyruvate fermentation to opines
1. N-(D-1-carboxyethyl)-beta-alanine:NAD+ oxidoreductase (beta-alanine-forming) (rxn00655_c), EC 1.5.1.26
   H2O + NAD + beta-Alanopine <-> NADH + Pyruvate + H+ + beta-Alanine  (cytosol)
   Genes: 1423817_._3_._peg_._618

L-proline biosynthesis II (from arginine)
1. L-Citrulline N5-carbamoyldihydrolase (rxn00465_c), EC 3.5.1.20
   H2O + 2 H+ + Citrulline <-> CO2 + NH3 + Ornithine  (cytosol)
   Genes: 1423817_._3_._peg_._1649 or 1423817_._3_._peg_._1790 or 1423817_._3_._peg_._2426 or 1423817_._3_._peg_._738

poly(ribitol phosphate) wall teichoic acid biosynthesis I (B. subtilis)
1. UDP-N-acetyl-D-mannosamine:N-acetyl-beta-D-glucosaminyldiphosphoundecaprenol beta-1,4-N-acetylmannosaminyltransferase (rxn03852_c), EC 2.4.1.187
   UDP-N-acetyl-D-mannosamine + Undecaprenyl diphospho N-acetyl-glucosamine <-> UDP + N-Acetyl-beta-D-mannosaminyl-1,4-N-acetyl-D- glucosaminyldiphosphoundecaprenol  (cytosol)
   Genes: 1423817_._3_._peg_._2284

Steroid biosynthesis
1. rxn07312 (rxn07312_c), EC 2.1.1.41
   S-Adenosyl-L-methionine + Cycloartenol <-> S-Adenosyl-homocysteine + H+ + 24-Methylenecycloartanol  (cytosol)
   Genes: 1423817_._3_._peg_._617
2. S-Adenosyl-L-methionine:zymosterol C-methyltransferase (rxn03063_c), EC 2.1.1.41
   S-Adenosyl-L-methionine + Zymosterol <-> S-Adenosyl-homocysteine + H+ + Fecosterol  (cytosol)
   Genes: 1423817_._3_._peg_._617

Sphingolipid metabolism
1. Sphingomyelin cholinephosphohydrolase (rxn01844_c), EC 3.1.4.12
   H2O + Sphingomyelin <-> H+ + Ceramide + Phosphocholine  (cytosol)
   Genes: 1423817_._3_._peg_._2434 or 1423817_._3_._peg_._772
2. Acylneuraminyl hydrolase (rxn02821_c), EC 3.2.1.18
   Neu5Ac + Cerebroside <-> H2O + GM4  (cytosol)
   Genes: 1423817_._3_._peg_._1647

fructan biosynthesis
1. sucrose:sucrose 1'-beta-D-fructosyltransferase (rxn00012_c), EC 2.4.1.99
   2 Sucrose <-> D-Glucose + 1F-beta-D-Fructosylsucrose  (cytosol)
   Genes: 1423817_._3_._peg_._2283

glycerol degradation I
1. glycerol transport in/out via diffusion reversible (rxn05581_c)
   Glycerol [cytosol] <-> Glycerol [extracellular]
   Genes: 1423817_._3_._peg_._490 or 1423817_._3_._peg_._789

citrate lyase activation
1. ATP:3'-dephospho-CoA 5-triphosphoribosyltransferase (rxn09320_c), EC 2.4.2.52, 2.7.8.25
   ATP + Dephospho-CoA <-> Adenine + 2'-(5''-triphosphoribosyl)-3'-dephospho-CoA  (cytosol)
   Genes: 1423817_._3_._peg_._2017

Clavulanic acid biosynthesis
1. rxn03762 (rxn03762_c), EC 2.5.1.66
   L-Arginine + Glyceraldehyde3-phosphate <-> Phosphate + H+ + L-N2-(2-Carboxyethyl)arginine  (cytosol)
   Genes: 1423817_._3_._peg_._2027 or 1423817_._3_._peg_._966

Synthesis and degradation of ketone bodies
1. acetyl-CoA:acetoacetyl-CoA C-acetyltransferase (thioester-hydrolysing, carboxymethyl-forming) (rxn01454_c), EC 2.3.3.10, 4.1.3.5
   H2O + Acetyl-CoA + Acetoacetyl-CoA -> CoA + H+ + HMG-CoA  (cytosol)
   Genes: 1423817_._3_._peg_._500

1,3-propanediol biosynthesis (engineered)
1. D-glucose transport in via proton symport (rxn05573_c)
   D-Glucose [extracellular] + H+ [extracellular] <-> D-Glucose [cytosol] + H+ [cytosol]
   Genes: 1423817_._3_._peg_._203

Ether lipid metabolism
1. rxn07261 (rxn07261_c), EC 2.7.8.1
   CMP + 2 H+ + Plasmenylethanolamine <-> CDPethanolamine + 1-Alkenyl-2-acylglycerol  (cytosol)
   Genes: 1423817_._3_._peg_._1514
2. CDPethanolamine:1-alkyl-2-acylglycerol ethanolaminephosphotransferase (rxn07100_c), EC 2.7.8.1
   CDPethanolamine + 1-Alkyl-2-acylglycerol <-> CMP + 2 H+ + 1-Alkyl-2-acylglycerophosphoethanolamine  (cytosol)
   Genes: 1423817_._3_._peg_._1514

Lipoic acid metabolism
1. ATP:lipoate adenylyltransferase (rxn07584_c), EC 2.7.7.63
   ATP + Lipoate <-> PPi + Lipoyl-AMP  (cytosol)
   Genes: 1423817_._3_._peg_._2453 or 1423817_._3_._peg_._2467

succinoglycan biosynthesis
1. UDP galactose:undecaprenyl-phosphate galactose phosphotransferase (rxn01119_c), EC 2.7.8.6
   UDP-galactose + Undecaprenylphosphate <-> UMP + alpha-D-Galactosyl-diphosphoundecaprenol  (cytosol)
   Genes: 1423817_._3_._peg_._1296

Selenocompound metabolism
1. selenophosphate:L-seryl-tRNASec selenium transferase (rxn09244_c), EC 2.9.1.1
   H+ + Selenophosphate + L-Seryl-tRNA(Sec) <-> Phosphate + L-Selenocysteinyl-tRNA(Sec)  (cytosol)
   Genes: 1423817_._3_._peg_._2472 or 1423817_._3_._peg_._828

Polycyclic aromatic hydrocarbon degradation
1. rxn03921 (rxn03921_c), EC 1.2.1.-
   H2O + NAD + 1-Hydroxy-2-naphthaldehyde <-> NADH + 2 H+ + 1-Hydroxy-2-naphthoate  (cytosol)
   Genes: 1423817_._3_._peg_._929
2. 2-formylbenzoate:NAD+ oxidoreductase (rxn03915_c), EC 1.2.1.78
   H2O + NAD + o-Formylbenzoic acid <-> NADH + 2 H+ + Phthalate  (cytosol)
   Genes: 1423817_._3_._peg_._929

Chloroalkane and chloroalkene degradation
1. trans-3-Chloro-2-propene-1-ol:NAD+ oxidoreductase (rxn14054_c), EC 1.1.1.1
   NAD + trans-3-Chloro-2-propene-1-ol <-> NADH + H+ + 3-Chloroallyl aldehyde  (cytosol)
   Genes: 1423817_._3_._peg_._116 or 1423817_._3_._peg_._2424 or 1423817_._3_._peg_._250 or 1423817_._3_._peg_._396 or 1423817_._3_._peg_._642 or 1423817_._3_._peg_._670
2. cis-3-Chloro-2-propene-1-ol:NAD+ oxidoreductase (rxn14089_c), EC 1.1.1.1
   NAD + cis-3-Chloro-2-propene-1-ol <-> NADH + H+ + cis-3-Chloroallyl aldehyde  (cytosol)
   Genes: 1423817_._3_._peg_._116 or 1423817_._3_._peg_._2424 or 1423817_._3_._peg_._250 or 1423817_._3_._peg_._396 or 1423817_._3_._peg_._642 or 1423817_._3_._peg_._670

Flavone and flavonol biosynthesis
1. S-Adenosyl-L-methionine:5,7,4'-trihydroxyflavone 4'-O-methyltransferase (rxn02548_c), EC 2.1.1.75
   S-Adenosyl-L-methionine + Apigenin <-> S-Adenosyl-homocysteine + H+ + Acacetin  (cytosol)
   Genes: 1423817_._3_._peg_._2235

rubber biosynthesis
1. Farnesyl diphosphate:Isopentenyl diphosphate farnesyl cistransferase (rxn03843_c), EC 2.5.1.-
   Isopentenyldiphosphate + Farnesyldiphosphate -> PPi + H+ + trans,trans,cis-Geranylgeranyl diphosphate  (cytosol)
   Genes: 1423817_._3_._peg_._517

Nitrogen metabolism
1. nitrite:NADP+ oxidoreductase (rxn00572_c), EC 1.7.1.2, 1.7.1.3
   H2O + NADP + Nitrite <-> NADPH + H+ + Nitrate  (cytosol)
   Genes: 1423817_._3_._peg_._1632

sophoraflavanone G biosynthesis
1. dimethylallyl-diphosphate:leachianone-G 2''-dimethylallyltransferase (rxn14090_c), EC 2.5.1.71
   DMAPP + Leachianone G <-> PPi + H+ + Sophoraflavanone G  (cytosol)
   Genes: 1423817_._3_._peg_._274
2. dimethylallyl-diphosphate:naringenin 8-dimethylallyltransferase (rxn14264_c), EC 2.5.1.70
   DMAPP + Naringenin <-> PPi + H+ + Flavaprenin  (cytosol)
   Genes: 1423817_._3_._peg_._1280

heterolactic fermentation
1. rxn11040 (rxn11040_c), EC 1.1.1.343, 1.1.1.44
   NAD + 6-Phospho-D-gluconate <-> NADH + CO2 + D-Ribulose5-phosphate  (cytosol)
   Genes: 1423817_._3_._peg_._145 or 1423817_._3_._peg_._493 or 1423817_._3_._peg_._62

Tryptophan metabolism
1. rxn03366 (rxn03366_c), EC 1.2.1.-
   H2O + NADP + 5-(2'-Formylethyl)-4,6-dihydroxypicolinate <-> NADPH + 2 H+ + 5-(2'-Carboxyethyl)-4,6-dihydroxypicolinate  (cytosol)
   Genes: 1423817_._3_._peg_._929
2. rxn03365 (rxn03365_c), EC 1.2.1.-
   H2O + NAD + 5-(2'-Formylethyl)-4,6-dihydroxypicolinate <-> NADH + 2 H+ + 5-(2'-Carboxyethyl)-4,6-dihydroxypicolinate  (cytosol)
   Genes: 1423817_._3_._peg_._929

ATP biosynthesis
1. F(1)-ATPase (rxn10042_c), EC 3.6.3.14, 7.1.2.2
   ADP [cytosol] + Phosphate [cytosol] + 4 H+ [extracellular] <-> H2O [cytosol] + ATP [cytosol] + 3 H+ [cytosol]
   Genes: 1423817_._3_._peg_._2021 and 1423817_._3_._peg_._2022 and 1423817_._3_._peg_._2023 and 1423817_._3_._peg_._2024 and 1423817_._3_._peg_._2025

Carbon fixation in photosynthetic organisms
1. D-fructose-6-phosphate D-erythrose-4-phosphate-lyase (adding phosphate; acetyl-phosphate-forming) (rxn00548_c), EC 4.1.2.22
   Phosphate + D-fructose-6-phosphate -> H2O + Acetylphosphate + D-Erythrose4-phosphate  (cytosol)
   Genes: 1423817_._3_._peg_._1170 or 1423817_._3_._peg_._2306 or 1423817_._3_._peg_._974
2. D-Fructose 6-phosphate:D-glyceraldehyde-3-phosphate glycolaldehyde transferase (rxn00785_c), EC 2.2.1.1
   D-fructose-6-phosphate + Glyceraldehyde3-phosphate <-> D-Xylulose5-phosphate + D-Erythrose4-phosphate  (cytosol)
   Genes: 1423817_._3_._peg_._1235 or 1423817_._3_._peg_._438

D-Alanine metabolism
1. alanine racemase (rxn00283_c), EC 5.1.1.1
   L-Alanine <-> D-Alanine  (cytosol)
   Genes: 1423817_._3_._peg_._926 or 1423817_._3_._peg_._1073
2. D-AlanineD-Alanine ligase (ADP-forming) (rxn00851_c), EC 6.3.2.4
   ATP + 2 D-Alanine -> ADP + Phosphate + H+ + Ala-Ala  (cytosol)

Citrate cycle (TCA cycle)
1. (S)-malate hydro-lyase (fumarate-forming) (rxn00799_c), EC 4.2.1.2
   L-Malate <-> H2O + Fumarate  (cytosol)
   Genes: 1423817_._3_._peg_._1420

Lipopolysaccharide biosynthesis
1. CTP:3-deoxy-D-manno-octulosonate cytidylyltransferase (rxn02405_c), EC 2.7.7.38
   CTP + KDO -> PPi + H+ + CMP-KDO  (cytosol)
   Genes: 1423817_._3_._peg_._518

superpathway of methylglyoxal degradation
1. D-lactate dehydrogenase (rxn08783_c), EC 1.1.-.-, 1.1.2.4, 1.1.5.-
   D-Lactate + Ubiquinone-8 -> Pyruvate + Ubiquinol-8  (cytosol)
   Genes: 1423817_._3_._peg_._335 or 1423817_._3_._peg_._510 or 1423817_._3_._peg_._697

aerobic respiration I (cytochrome c)
1. dihydronicotinamide adenine dinucleotide-coenzyme Q reductase (rxn08975_c), EC 1.6.5.2, 1.6.5.3, 1.6.5.9
   NADH + H+ + Ubiquinone-8 -> NAD + Ubiquinol-8  (cytosol)
   Genes: 1423817_._3_._peg_._1148

Toluene degradation
1. (3S)-3-Hydroxyacyl-CoA:NAD+ oxidoreductase (rxn03860_c), EC 1.1.1.35
   NAD + (Hydroxymethylphenyl)succinyl-CoA <-> NADH + H+ + Benzoylsuccinyl-CoA  (cytosol)
   Genes: 1423817_._3_._peg_._758

Carotenoid biosynthesis
1. violaxanthin-neoxanthin isomerase (epoxide-opening) (rxn04757_c), EC 5.3.99.9
   Violaxanthin <-> Neoxanthin  (cytosol)
   Genes: 1423817_._3_._peg_._2240 or 1423817_._3_._peg_._2268
2. violaxanthin-neoxanthin isomerase (epoxide-opening) (rxn04760_c), EC 5.3.99.9
   9'-cis-Neoxanthin <-> 9-cis-Violaxanthin  (cytosol)
   Genes: 1423817_._3_._peg_._2240 or 1423817_._3_._peg_._2268

Cyanoamino acid metabolism
1. (Z)-phenylacetaldehyde-oxime hydro-lyase (rxn07454_c), EC 4.99.1.7
   (Z)-Phenylacetaldehyde oxime <-> H2O + Benzyl cyanide  (cytosol)
   Genes: 1423817_._3_._peg_._926

ophiobolin F biosynthesis
1. geranylgeranyl-diphosphate:isopentenyl-diphosphate transtransferase (rxn05287_c), EC 2.5.1.81
   Isopentenyldiphosphate + Geranylgeranyl diphosphate -> PPi + H+ + pendp  (cytosol)
   Genes: 1423817_._3_._peg_._1281

Metabolism of xenobiotics by cytochrome P450
1. Trichloroethanol:NAD+ oxidoreductase (rxn04908_c), EC 1.1.1.1
   NADH + H+ + Chloral hydrate <-> H2O + NAD + Trichloroethanol  (cytosol)
   Genes: 1423817_._3_._peg_._116 or 1423817_._3_._peg_._2424 or 1423817_._3_._peg_._250 or 1423817_._3_._peg_._396 or 1423817_._3_._peg_._642 or 1423817_._3_._peg_._670

Glycosphingolipid biosynthesis - ganglio series
1. CMP-N-acetylneuraminate:alpha-N-acetylneuraminyl-2,3-beta-D-galactoside alpha-2,8-N-acetylneuraminyltransferase (rxn06735_c), EC 2.4.99.8
   CMP-N-acetylneuraminate + GM3 <-> CMP + H+ + GD3  (cytosol)
   Genes: 1423817_._3_._peg_._290

Benzoate degradation
1. 4-Carboxymuconolactone carboxy-lyase (rxn02483_c), EC 4.1.1.44
   H+ + 4-Carboxymuconolactone -> CO2 + 3-oxoadipate-enol-lactone  (cytosol)
   Genes: 1423817_._3_._peg_._1248
2. 4-oxalocrotonate tautomerase (rxn02788_c), EC 5.3.2.-, 5.3.2.6
   2-Hydroxymuconate -> 4-Oxalocrotonate  (cytosol)
   Genes: 1423817_._3_._peg_._2140

long-chain fatty acid activation
1. acyl-coenzyme A ligase (rxn09449_c), EC 6.2.1.3
   ATP + CoA + ocdca -> PPi + AMP + H+ + strcoa  (cytosol)
   Genes: 1423817_._3_._peg_._806
2. acyl-coenzyme A ligase (rxn05736_c), EC 6.2.1.3
   ATP + CoA + Myristic acid -> PPi + AMP + H+ + Myristoyl-CoA  (cytosol)
   Genes: 1423817_._3_._peg_._806

L-lysine biosynthesis V
1. rxn04658 (rxn04658_c), EC 1.2.1.-
   NADPH + H+ + N2-Acetyl-L-aminoadipyl-delta-phosphate -> NADP + Phosphate + N2-Acetyl-L-aminoadipate semialdehyde  (cytosol)
   Genes: 1423817_._3_._peg_._929

Sesquiterpenoid and triterpenoid biosynthesis
1. (2E,6E)-farnesyl-diphosphate lyase [(3E,6E)-alpha-farnesene-forming] (rxn14294_c), EC 4.2.3.46
   Farnesyldiphosphate <-> PPi + H+ + alpha-Farnesene  (cytosol)
   Genes: 1423817_._3_._peg_._1620

Drug metabolism - other enzymes
1. 5'-deoxy-5-fluorocytidine aminohydrolase (rxn11749_c), EC 3.5.4.5
   H2O + H+ + 5'-Deoxy-5-fluorocytidine <-> NH3 + Doxifluridine  (cytosol)
   Genes: 1423817_._3_._peg_._287

C5-Branched dibasic acid metabolism
1. methyloxaloacetate carboxy-lyase (2-oxobutanoate-forming) (rxn00736_c), EC 4.1.1.3
   CO2 + 2-Oxobutyrate <-> H+ + Methyloxaloacetate  (cytosol)
   Genes: 1423817_._3_._peg_._2150

Tyrosine metabolism
1. 4-Hydroxyphenylpyruvate:oxygen oxidoreductase (decarboxylating) (rxn00033_c), EC 1.2.3.13
   O2 + 2 p-hydroxyphenylpyruvate <-> 2 CO2 + 2 4-Hydroxyphenylacetate  (cytosol)
   Genes: 1423817_._3_._peg_._1418 or 1423817_._3_._peg_._982
2. 3,4-Dihydroxyphenylethyleneglycol:NAD+ oxidoreductase (rxn03333_c), EC 1.1.1.1
   NAD + 3,4-Dihydroxyphenylethyleneglycol <-> NADH + H+ + 3,4-Dihydroxymandelaldehyde  (cytosol)
   Genes: 1423817_._3_._peg_._116 or 1423817_._3_._peg_._2424 or 1423817_._3_._peg_._250 or 1423817_._3_._peg_._396 or 1423817_._3_._peg_._642 or 1423817_._3_._peg_._670

sedoheptulose bisphosphate bypass
1. ATP:Sedoheptulose 7-phosphate 1-phosphotransferase (rxn01343_c), EC 2.7.1.11
   ATP + Sedoheptulose7-phosphate <-> ADP + H+ + Sedoheptulose 1,7-bisphosphate  (cytosol)
   Genes: 1423817_._3_._peg_._1946 or 1423817_._3_._peg_._363

pentose phosphate pathway (oxidative branch) I
1. D-glucose-6-phosphate:NADP+ 1-oxidoreductase (rxn00604_c), EC 1.1.1.363, 1.1.1.49
   NADP + D-glucose-6-phosphate <-> NADPH + H+ + 6-phospho-D-glucono-1-5-lactone  (cytosol)
   Genes: 1423817_._3_._peg_._67

superpathway of pentose and pentitol degradation
1. D-Arabinonate hydro-lyase (rxn02172_c), EC 4.2.1.5
   D-Arabinonate <-> H2O + 2-Dehydro-3-deoxy-D-xylonate  (cytosol)
   Genes: 1423817_._3_._peg_._1129

L-isoleucine degradation I
1. (S)-3-methyl-2-oxopentanoate:NAD+ 2-oxidoreductase (CoA-methylbutanoylating) (rxn02269_c), EC 1.2.1.-, 1.2.1.25
   NAD + CoA + 3MOP -> NADH + CO2 + 2-Methylbutyryl-CoA  (cytosol)

L-leucine degradation I
1. 4-methyl-2-oxopentanoate:NAD+ oxidoreductase (CoA-mehtylpropanoylating) (rxn01207_c), EC 1.2.1.25
   NAD + CoA + 4MOP -> NADH + CO2 + Isovaleryl-CoA  (cytosol)

enterobacterial common antigen biosynthesis
1. UDP-N-acetyl-D-glucosamine:undecaprenyl-phosphate N-acetyl-D-glucosamine phosphotransferase (rxn08040_c), EC 2.7.8.33
   UDP-N-acetylglucosamine + Undecaprenylphosphate -> UMP + Undecaprenyl diphospho N-acetyl-glucosamine  (cytosol)